AGORA2 Actinomyces urogenitalis S6 C4: Cell wall biosynthesis
Organism: Actinomyces urogenitalis S6 C4
54 reactions and 17 genes.

1. CDP-glycerol polyglycerophosphate glycerophosphotransferase
   N-Acetyl-beta-D-mannosaminyl-1,4-N-acetyl-D- glucosaminyldiphosphoundecaprenol + 45 CDPglycerol <=> 45 CMP + 45 H+ + Prenol-45n teichoic acid  (cytosol)
   MetaNetX MNXR28650

2. D-alanine-polyphosphoribitol ligase
   45 D-alanine + 45 ATP + Prenol-45n teichoic acid => 45 AMP + 45 H2O + 45 Diphosphate + Prenol-45n teichoic acid-alanine substituted  (cytosol)
   MetaNetX MNXR28649

3. Teichoic acid D-alanine substituted export
   Peptidoglycan polymer (n-1 subunits) + Prenol-45n teichoic acid-alanine substituted <=> glycerol teichoic acid (n=45), linked, D-ala substituted + Undecaprenyl phosphate  (cytosol)
   Genes: HMPREF1626_RS07450 and unknown gene
   MetaNetX MNXR28654

4. UDP-N-acetylglucosamine:undecaprenylphosphate N-acetylglucosamine -1-phosphate transferase, EC 2.7.8.33
   UDP-N-acetyl-alpha-D-glucosamine(2-) + Undecaprenyl phosphate => UMP + Undecaprenyl diphospho N-acetyl-glucosamine  (cytosol)
   Genes: HMPREF1626_RS09320
   MetaNetX MNXR81467

5. Minor teichoic acid synthesis (n=30)
   H2O + 30 UDP-N-acetyl-D-galactosamine(2-) + 30 UDPglucose <=> minor teichoic acid (acetylgalactosamine glucose phosphate, n=30) + 30 UDP + 30 UMP  (cytosol)
   MetaNetX MNXR84311

6. phospho-N-acetylmuramoyl-pentapeptide-transferase (gamma-glutamate), EC 2.7.8.13
   UDP-N-acetylmuramoyl-L-alanyl-gamma-D-glutamyl-L-lysyl-D-alanyl-D-alanine + Undecaprenyl phosphate => Undecaprenyl-diphospho-N-acetylmuramoyl-L-alanyl-gamma-D-glutamyl-L-lysyl-D-alanyl-D-alanine + UMP  (cytosol)
   Genes: HMPREF1626_RS10830
   MetaNetX MNXR55822

7. UDP-N-acetylglucosamine-N-acetylmuramyl-(pentapeptide)pyrophosphoryl-undecaprenol N-acetylglucosamine transferase, EC 2.4.1.227
   Undecaprenyl-diphospho-N-acetylmuramoyl-L-alanyl-gamma-D-glutamyl-L-lysyl-D-alanyl-D-alanine + UDP-N-acetyl-alpha-D-glucosamine(2-) => H+ + Undecaprenyl-diphospho-N-acetylmuramoyl-(N-acetylglucosamine)-L-alanyl-gamma-D-glutamyl-L-lysyl-D-alanyl-D-alanine + UDP  (cytosol)
   Genes: HMPREF1626_RS10845
   MetaNetX MNXR55984

8. glutamine synthetase (uaaGgla), EC 6.3.1.2
   ATP + Ammonium + Undecaprenyl-diphospho-N-acetylmuramoyl-(N-acetylglucosamine)-L-alanyl-gamma-D-glutamyl-L-lysyl-D-alanyl-D-alanine => ADP + H+ + phosphate + Undecaprenyl-diphospho-N-acetylmuramoyl-(N-acetylglucosamine)-L-alanyl-D-isoglutaminyl-L-lysyl-D-alanyl-D-alanine  (cytosol)
   Genes: HMPREF1626_RS05830 or HMPREF1626_RS05795
   MetaNetX MNXR83020

9. phospho-N-acetylmuramoyl-pentapeptide-transferase (meso-2,6-diaminopimelate), EC 2.7.8.13
   Undecaprenyl phosphate + UDP-N-acetylmuramoyl-L-alanyl-D-glutamyl-meso-2,6-diaminopimeloyl-D-alanyl-D-alanine => Undecaprenyl-diphospho-N-acetylmuramoyl-L-alanyl-D-glutamyl-meso-2,6-diaminopimeloyl-D-alanyl-D-alanine + UMP  (cytosol)
   Genes: HMPREF1626_RS10830
   MetaNetX MNXR4101

10. UDP-N-acetylglucosamine-N-acetylmuramyl-(pentapeptide)pyrophosphoryl-undecaprenol N-acetylglucosamine transferase, EC 2.4.1.227
   UDP-N-acetyl-alpha-D-glucosamine(2-) + Undecaprenyl-diphospho-N-acetylmuramoyl-L-alanyl-D-glutamyl-meso-2,6-diaminopimeloyl-D-alanyl-D-alanine => H+ + Undecaprenyl-diphospho-N-acetylmuramoyl-(N-acetylglucosamine)-L-ala-D-glu-meso-2,6-diaminopimeloyl-D-ala-D-ala + UDP  (cytosol)
   Genes: HMPREF1626_RS10845
   MetaNetX MNXR55985

11. glutamine synthetase (uaagmda), EC 6.3.1.2
   ATP + Ammonium + Undecaprenyl-diphospho-N-acetylmuramoyl-(N-acetylglucosamine)-L-ala-D-glu-meso-2,6-diaminopimeloyl-D-ala-D-ala => ADP + H+ + phosphate + Undecaprenyl-diphospho-N-acetylmuramoyl-(N-acetylglucosamine)-L-alanyl-D-glutaminyl-meso-2,6-diaminopimeloyl-D-alanyl-D-alanine  (cytosol)
   Genes: HMPREF1626_RS05795 or HMPREF1626_RS05830
   MetaNetX MNXR83021

12. Peptidoglycan subunit synthesis
   Peptidoglycan polymer (n-1 subunits) + H+ + Undecaprenyl-diphospho-N-acetylmuramoyl-(N-acetylglucosamine)-L-ala-D-glu-meso-2,6-diaminopimeloyl-D-ala-D-ala => Peptidoglycan polymer (n subunits) + CO2 + Undecaprenyl diphosphate  (cytosol)
   Genes: HMPREF1626_RS04305 or HMPREF1626_RS07780
   MetaNetX MNXR67415

13. undecaprenyl-diphosphatase, EC 3.6.1.27
   H2O + Undecaprenyl diphosphate => H+ + phosphate + Undecaprenyl phosphate  (cytosol)
   Genes: HMPREF1626_RS07275
   MetaNetX MNXR55989

14. Teichoic acid glucose substituted export
   Peptidoglycan polymer (n-1 subunits) + Prenol-45n teichoic acid-glucose substituted <=> glycerol teichoic acid (n=45), linked, glucose substituted + Undecaprenyl phosphate  (cytosol)
   Genes: unknown gene and HMPREF1626_RS07450
   MetaNetX MNXR28653

15. Teichoic acid unsubstituted export
   Peptidoglycan polymer (n-1 subunits) + Prenol-45n teichoic acid <=> glycerol teichoic acid (n=45), linked, unsubstituted + Undecaprenyl phosphate  (cytosol)
   Genes: HMPREF1626_RS07450 and unknown gene
   MetaNetX MNXR28652

16. Polyglycerol-phosphate alpha-glucosyltransferase
   Prenol-45n teichoic acid + 45 UDPglucose <=> 45 H+ + Prenol-45n teichoic acid-glucose substituted + 45 UDP  (cytosol)
   Genes: HMPREF1626_RS08910
   MetaNetX MNXR80491

17. glucosamine-1-phosphate N-acetyltransferase, EC 2.3.1.157
   Acetyl-CoA + D-Glucosamine 1-phosphate => N-Acetyl-D-glucosamine 1-phosphate + CoA + H+  (cytosol)
   Genes: (HMPREF1626_RS05285 or HMPREF1626_RS08370) and (HMPREF1626_RS08370 or HMPREF1626_RS05285)
   MetaNetX MNXR2417

18. glutamine synthetase (uaaAgld), EC 6.3.1.2
   ATP + Ammonium + Undecaprenyl-diphospho-N-acetylmuramoyl-(N-acetylglucosamine)-L-alanyl-D-glutamyl-L-lysyl-D-alanyl-D-alanine => ADP + H+ + phosphate + Undecaprenyl-diphospho-N-acetylmuramoyl-(N-acetylglucosamine)-L-alanyl-D-glutaminyl-L-lysyl-D-alanyl-D-alanine  (cytosol)
   Genes: HMPREF1626_RS05795 or HMPREF1626_RS05830
   MetaNetX MNXR83019

19. isoheptadecanoyl-UDP-glucosyltransferase (monoglucosyl)
   1,2-Diisoheptadecanoyl-sn-glycerol + UDPglucose <=> H+ + Monoglucosyl-1,2 diisoheptadecanoylglycerol + UDP  (cytosol)
   MetaNetX MNXR80528

20. isoheptadecanoyl-UDP-glucosyltransferase (diglucosyl)
   Monoglucosyl-1,2 diisoheptadecanoylglycerol + UDPglucose <=> Diglucosyl-1,2 diisoheptadecanoylglycerol + H+ + UDP  (cytosol)
   MetaNetX MNXR80519

21. isoheptadecanoyl-lipoteichoic acid synthesis (n=24), linked, unsubstituted, EC 2.7.8.12
   24 CDPglycerol + Diglucosyl-1,2 diisoheptadecanoylglycerol <=> 24 CMP + 24 H+ + Isoheptadecanoyllipoteichoic acid (n=24), linked, unsubstituted  (cytosol)
   MetaNetX MNXR28749

22. Isoheptadecanoyl-lipoteichoic acid synthesis n=24 linked glucose substituted
   Isoheptadecanoyllipoteichoic acid (n=24), linked, unsubstituted + 24 UDPglucose <=> 24 H+ + Isoheptadecanoyllipoteichoic acid (n=24), linked, glucose substituted + 24 UDP  (cytosol)
   Genes: HMPREF1626_RS08910
   MetaNetX MNXR80537

23. Isoheptadecanoyl-lipoteichoic acid synthesis n=24 unlinked D-alanine substituted
   24 D-alanine + 24 ATP + Isoheptadecanoyllipoteichoic acid (n=24), linked, unsubstituted => 24 AMP + 24 H2O + Isoheptadecanoyllipoteichoic acid (n=24), linked, D-alanine substituted + 24 Diphosphate  (cytosol)
   MetaNetX MNXR28776

24. isoheptadecanoyl-lipoteichoic acid synthesis (n=24), linked, N-acetylglucosamine substituted, EC 2.7.8.-
   Isoheptadecanoyllipoteichoic acid (n=24), linked, unsubstituted + 24 UDP-N-acetyl-alpha-D-glucosamine(2-) <=> 24 H+ + Isoheptadecanoyllipoteichoic acid (n=24), linked, N-acetyl-D-glucosamine + 24 UDP  (cytosol)
   Genes: HMPREF1626_RS09320
   MetaNetX MNXR67457

25. phosphoglucosamine mutase, EC 5.4.2.10
   D-Glucosamine 1-phosphate <=> D-Glucosamine 6-phosphate  (cytosol)
   Genes: HMPREF1626_RS05460
   MetaNetX MNXR4183

26. Stearoyl-UDP-glucosyltransferase monoglucosyl
   1,2-Diacyl-sn-glycerol (dioctadecanoyl, n-C18:0) + UDPglucose => H+ + Monoglucosyl-1,2 distearoylglycerol + UDP  (cytosol)
   MetaNetX MNXR94335

27. Stearoyl-UDP-glucosyltransferase diglucosyl
   Monoglucosyl-1,2 distearoylglycerol + UDPglucose => Diglucosyl-1,2 distearoylglycerol + H+ + UDP  (cytosol)
   MetaNetX MNXR80518

28. stearoyl-lipoteichoic acid synthesis (n=24), linked, unsubstituted, EC 2.7.8.12
   24 CDPglycerol + Diglucosyl-1,2 distearoylglycerol <=> 24 CMP + 24 H+ + Stearoyllipoteichoic acid (n=24), linked, unsubstituted  (cytosol)
   MetaNetX MNXR28748

29. Stearoyl-lipoteichoic acsd synthesis n=24 linked glucose substituted
   Stearoyllipoteichoic acid (n=24), linked, unsubstituted + 24 UDPglucose <=> 24 H+ + Stearoyllipoteichoic acid (n=24), linked, glucose substituted + 24 UDP  (cytosol)
   Genes: HMPREF1626_RS08910
   MetaNetX MNXR80536

30. Stearoyl-lipoteichoic acid synthesis n=24 unlinked D-alanine substituted
   24 D-alanine + 24 ATP + Stearoyllipoteichoic acid (n=24), linked, unsubstituted => 24 AMP + 24 H2O + 24 Diphosphate + Stearoyllipoteichoic acid (n=24), linked, D-alanine substituted  (cytosol)
   MetaNetX MNXR28775

31. stearoyl-lipoteichoic acid synthesis (n=24), linked, N-acetylglucosamine substituted, EC 2.7.8.-
   Stearoyllipoteichoic acid (n=24), linked, unsubstituted + 24 UDP-N-acetyl-alpha-D-glucosamine(2-) <=> 24 H+ + Stearoyllipoteichoic acid (n=24), linked, N-acetyl-D-glucosamine + 24 UDP  (cytosol)
   Genes: HMPREF1626_RS09320
   MetaNetX MNXR67456

32. DTDP-4-Dehydrorhamnose 3, 5-Epimerase, EC 5.1.3.13
   dTDP-4-dehydro-6-deoxy-alpha-D-glucose(2-) => dTDP-4-dehydro-6-deoxy-L-mannose(2-)  (cytosol)
   Genes: HMPREF1626_RS07100
   MetaNetX MNXR74752

33. anteisoheptadecanoyl-lipoteichoic acid synthesis (n=24), linked, unsubstituted, EC 2.7.8.12
   24 CDPglycerol + Diglucosyl-1,2 dianteisoheptadecanoylglycerol <=> Anteisoheptadecanoyllipoteichoic acid (n=24), linked, unsubstituted + 24 CMP + 24 H+  (cytosol)
   MetaNetX MNXR28750

34. Anteisoheptadecanoyl-lipoteichoic acid synthesis n=24 linked glucose substituted
   Anteisoheptadecanoyllipoteichoic acid (n=24), linked, unsubstituted + 24 UDPglucose <=> Anteisoheptadecanoyllipoteichoic acid (n=24), linked, glucose substituted + 24 H+ + 24 UDP  (cytosol)
   Genes: HMPREF1626_RS08910
   MetaNetX MNXR80538

35. Anteisoheptadecanoyl-lipoteichoic acid synthesis n=24 unlinked D-alanine substituted
   Anteisoheptadecanoyllipoteichoic acid (n=24), linked, unsubstituted + 24 D-alanine + 24 ATP => Anteisoheptadecanoyllipoteichoic acid (n=24), linked, D-alanine substituted + 24 AMP + 24 H2O + 24 Diphosphate  (cytosol)
   MetaNetX MNXR28777

36. anteisoheptadecanoyl-lipoteichoic acid synthesis (n=24), linked, N-acetylglucosamine substituted, EC 2.7.8.-
   Anteisoheptadecanoyllipoteichoic acid (n=24), linked, unsubstituted + 24 UDP-N-acetyl-alpha-D-glucosamine(2-) <=> Anteisoheptadecanoyllipoteichoic acid (n=24), linked, N-acetyl-D-glucosamine + 24 H+ + 24 UDP  (cytosol)
   Genes: HMPREF1626_RS09320
   MetaNetX MNXR67458

37. Myristoyl-lipoteichoic acid synthesis n=24 linked glucose substituted
   Myristoyllipoteichoic acid (n=24), linked, unsubstituted + 24 UDPglucose <=> 24 H+ + Myristoyllipoteichoic acid (n=24), linked, glucose substituted + 24 UDP  (cytosol)
   Genes: HMPREF1626_RS08910
   MetaNetX MNXR80535

38. Palmitoyl-lipoteichoic acid synthesis n=24 linked glucose substituted
   Palmitoyllipoteichoic acid (n=24), linked, unsubstituted + 24 UDPglucose <=> 24 H+ + Palmitoyllipoteichoic acid (n=24), linked, glucose substituted + 24 UDP  (cytosol)
   Genes: HMPREF1626_RS08910
   MetaNetX MNXR80534

39. Anteisopentadecanoyl-lipoteichoic acid synthesis n=24 linked glucose substituted
   Anteisopentadecanoyllipoteichoic acid (n=24), linked, unsubstituted + 24 UDPglucose <=> Anteisopentadecanoyllipoteichoic acid (n=24), linked, glucose substituted + 24 H+ + 24 UDP  (cytosol)
   Genes: HMPREF1626_RS08910
   MetaNetX MNXR80541

40. Isotetradecanoyl-lipoteichoic acid synthesis n=24 linked glucose substituted
   Isotetradecanoyllipoteichoic acid (n=24), linked, unsubstituted + 24 UDPglucose <=> 24 H+ + Isotetradecanoyllipoteichoic acid (n=24), linked, glucose substituted + 24 UDP  (cytosol)
   Genes: HMPREF1626_RS08910
   MetaNetX MNXR80539

41. Isopentadecanoyl-lipoteichoic acid synthesis n=24 linked glucose substituted
   Isopentadecanoyllipoteichoic acid (n=24), linked, unsubstituted + 24 UDPglucose <=> 24 H+ + Isopentadecanoyllipoteichoic acid (n=24), linked, glucose substituted + 24 UDP  (cytosol)
   Genes: HMPREF1626_RS08910
   MetaNetX MNXR80540

42. Isohexadecanoyl-lipoteichoic acid synthesis n=24 linked glucose substituted
   Isohexadecanoyllipoteichoic acid (n=24), linked, unsubstituted + 24 UDPglucose <=> 24 H+ + Isohexadecanoyllipoteichoic acid (n=24), linked, glucose substituted + 24 UDP  (cytosol)
   Genes: HMPREF1626_RS08910
   MetaNetX MNXR80542

43. myristoyl-lipoteichoic acid synthesis (n=24), linked, N-acetylglucosamine substituted, EC 2.7.8.-
   Myristoyllipoteichoic acid (n=24), linked, unsubstituted + 24 UDP-N-acetyl-alpha-D-glucosamine(2-) <=> 24 H+ + Myristoyllipoteichoic acid (n=24), linked, N-acetyl-D-glucosamine + 24 UDP  (cytosol)
   Genes: HMPREF1626_RS09320
   MetaNetX MNXR67455

44. palmitoyl-lipoteichoic acid synthesis (n=24), linked, N-acetylglucosamine substituted, EC 2.7.8.-
   Palmitoyllipoteichoic acid (n=24), linked, unsubstituted + 24 UDP-N-acetyl-alpha-D-glucosamine(2-) <=> 24 H+ + Palmitoyllipoteichoic acid (n=24), linked, N-acetyl-D-glucosamine + 24 UDP  (cytosol)
   Genes: HMPREF1626_RS09320
   MetaNetX MNXR67454

45. anteisopentadecanoyl-lipoteichoic acid synthesis (n=24), linked, N-acetylglucosamine substituted, EC 2.7.8.-
   Anteisopentadecanoyllipoteichoic acid (n=24), linked, unsubstituted + 24 UDP-N-acetyl-alpha-D-glucosamine(2-) <=> Anteisopentadecanoyllipoteichoic acid (n=24), linked, N-acetyl-D-glucosamine + 24 H+ + 24 UDP  (cytosol)
   Genes: HMPREF1626_RS09320
   MetaNetX MNXR67461

46. isotetradecanoyl-lipoteichoic acid synthesis (n=24), linked, N-acetylglucosamine substituted, EC 2.7.8.-
   Isotetradecanoyllipoteichoic acid (n=24), linked, unsubstituted + 24 UDP-N-acetyl-alpha-D-glucosamine(2-) <=> 24 H+ + Isotetradecanoyllipoteichoic acid (n=24), linked, N-acetyl-D-glucosamine + 24 UDP  (cytosol)
   Genes: HMPREF1626_RS09320
   MetaNetX MNXR67459

47. isopentadecanoyl-lipoteichoic acid synthesis (n=24), linked, N-acetylglucosamine substituted, EC 2.7.8.-
   Isopentadecanoyllipoteichoic acid (n=24), linked, unsubstituted + 24 UDP-N-acetyl-alpha-D-glucosamine(2-) <=> 24 H+ + Isopentadecanoyllipoteichoic acid (n=24), linked, N-acetyl-D-glucosamine + 24 UDP  (cytosol)
   Genes: HMPREF1626_RS09320
   MetaNetX MNXR67460

48. isohexadecanoyl-lipoteichoic acid synthesis (n=24), linked, N-acetylglucosamine substituted, EC 2.7.8.-
   Isohexadecanoyllipoteichoic acid (n=24), linked, unsubstituted + 24 UDP-N-acetyl-alpha-D-glucosamine(2-) <=> 24 H+ + Isohexadecanoyllipoteichoic acid (n=24), linked, N-acetyl-D-glucosamine + 24 UDP  (cytosol)
   Genes: HMPREF1626_RS09320
   MetaNetX MNXR67462

49. UDP-N-acetylenolpyruvoylglucosamine reductase, EC 1.1.1.158
   H+ + NADPH + UDP-N-acetyl-3-O-(1-carboxyvinyl)-D-glucosamine => NADP+ + UDP-N-acetylmuramate  (cytosol)
   Genes: HMPREF1626_RS02195
   MetaNetX MNXR55988

50. UDP-N-acetylmuramoyl-L-alanine synthetase, EC 6.3.2.8
   L-alanine + ATP + UDP-N-acetylmuramate => ADP + H+ + phosphate + UDP-N-acetylmuramoyl-L-alanine  (cytosol)
   Genes: HMPREF1626_RS10850
   MetaNetX MNXR55986

51. UDP-N-acetylmuramoyl-L-alanyl-D-glutamate synthetase, EC 6.3.2.9
   ATP + D-Glutamate + UDP-N-acetylmuramoyl-L-alanine => ADP + H+ + phosphate + UDP-N-acetylmuramoyl-L-alanyl-D-glutamate  (cytosol)
   Genes: HMPREF1626_RS10835
   MetaNetX MNXR5205

52. UDP-N-acetylmuramoyl-L-alanyl-D-glutamyl-meso-2,6-diaminopimelate synthetase, EC 6.3.2.13
   meso-2,6-Diaminoheptanedioate + ATP + UDP-N-acetylmuramoyl-L-alanyl-D-glutamate => ADP + H+ + phosphate + UDP-N-acetylmuramoyl-L-alanyl-D-gamma-glutamyl-meso-2,6-diaminopimelate  (cytosol)
   MetaNetX MNXR5186

53. UDP-N-acetylmuramoyl-L-alanyl-D-glutamyl-meso-2,6-diaminopimeloyl-D-alanyl-D-alanine synthetase, EC 6.3.2.15
   D-Alanyl-D-alanine + ATP + UDP-N-acetylmuramoyl-L-alanyl-D-gamma-glutamyl-meso-2,6-diaminopimelate => ADP + H+ + phosphate + UDP-N-acetylmuramoyl-L-alanyl-D-glutamyl-meso-2,6-diaminopimeloyl-D-alanyl-D-alanine  (cytosol)
   MetaNetX MNXR5251

54. Undecaprenyl diphosphate synthase, EC 2.5.1.31
   Farnesyl diphosphate + 8 Isopentenyl diphosphate => 8 Diphosphate + Undecaprenyl diphosphate  (cytosol)
   MetaNetX MNXR55990